One subsystem of Path2Models BMID000000141374, a genome-scale metabolic model of Bacillus weihenstephanensis (strain KBAB4): 6 reactions and 2 genes.
The model assigns no subsystems; reactions are grouped by the KEGG pathway of their KEGG reaction, so a group may be only a fragment of its pathway. Arrows are two-way because the pipeline did not curate directions.

1. D-Arginine:2-oxoglutarate aminotransferase, EC 2.6.1.21
   D-argininium(1+) + a 2-oxocarboxylate <=> 5-guanidino-2-oxopentanoate + a D-amino acid  (intracellular)
   Genes: BcerKBAB4_2079 or BcerKBAB4_5026

2. D-Ornithine:2-oxoglutarate aminotransferase, EC 2.6.1.21
   D-ornithinium(1+) + a 2-oxocarboxylate <=> 5-amino-2-oxopentanoic acid zwitterion + a D-amino acid  (intracellular)
   Genes: BcerKBAB4_2079 or BcerKBAB4_5026

3. D-Ornithine:oxygen oxidoreductase (deaminating), EC 1.4.3.3
   NH4(+) + 5-amino-2-oxopentanoic acid zwitterion + hydrogen peroxide <=> D-ornithinium(1+) + H2O + dioxygen  (intracellular)
   Genes: BcerKBAB4_2079 or BcerKBAB4_5026

4. D-Ornithine 4,5-aminomutase, EC 5.4.3.5
   D-ornithinium(1+) <=> (2R,4S)-2,4-diazaniumylpentanoate  (intracellular)

5. D-threo-2,4-diaminopentanoate:NADP+ oxidoreductase(deaminating), EC 1.2.1.12, 1.4.1.12
   H(+) + NH4(+) + 2-amino-4-oxopentanoic acid zwitterion + NADPH <=> (2R,4S)-2,4-diazaniumylpentanoate + H2O + NADP(+)  (intracellular)

6. ornithine racemase, EC 5.1.1.10, 5.1.1.12, 5.1.1.9
   L-ornithinium(1+) <=> D-ornithinium(1+)  (intracellular)

Genes: BcerKBAB4_2079, BcerKBAB4_5026

Subsystem: D-Arginine and D-ornithine metabolism